AGORA2 Campylobacter jejuni subsp jejuni HB93 13: Glutathione metabolism
Organism: Campylobacter jejuni subsp jejuni HB93 13
5 reactions and 4 genes.

1. Alanyl Aminopeptidase (Cys-Gly) (AMPTASECG), EC 3.4.11.1, 3.4.11.2, 3.4.11.23, 3.4.13.-, 3.4.13.18
   L-cysteinylglycine + Water -> L-cysteine + Glycine  (cytosol)
   Genes: CJJHB9313_RS07865 or CJJHB9313_RS04555 or CJJHB9313_RS04795
   Rhea 28786; KEGG R00899; MetaNetX MNXR95828

2. Gamma-Glutamylcysteine Synthetase (GLUCYS), EC 6.3.2.2
   ATP + L-cysteine + L-glutamate -> ADP + gamma-L-Glutamyl-L-cysteine + proton + hydrogenphosphate  (cytosol)
   Rhea 13288; KEGG R00894; MetaNetX MNXR100074

3. Glutathione Synthetase (GTHS), EC 6.3.2.3
   ATP + gamma-L-Glutamyl-L-cysteine + Glycine -> ADP + Reduced glutathione + proton + hydrogenphosphate  (cytosol)
   Rhea 13560; KEGG R00497; MetaNetX MNXR100450

4. Gamma-glutamyltransferase (GGTA), EC 2.3.2.2
   L-cysteinylglycine + L-glutamate -> Reduced glutathione + Water  (cytosol)
   MetaNetX MNXR31648

5. trypanothione:hydroperoxide oxidoreductase (TPTHOR)
   N1,N8-Bis(glutathionyl)spermidine + Hydroperoxide <-> Water + ROH + Trypanothione disulfide  (cytosol)
   Genes: WP_002857542.1